AGORA2 Ruminococcaceae nov ERR1022449: NAD metabolism
Organism: Ruminococcaceae nov ERR1022449
14 reactions and 10 genes.

reaction | equation | compartment | EC | gene rule | PMID
L-aspartate oxidase | L-aspartate + H2O + O2 => Hydrogen peroxide + Ammonium + Oxaloacetate | cytosol | 1.4.3.16 | ERR1022449.contigs.RAST.CDS.854 | -
L-aspartate oxidase | L-aspartate + Fumarate => H+ + Iminoaspartate + Succinate | cytosol | 1.4.3.16 | - | -
quinolinate synthase | Dihydroxyacetone phosphate + Iminoaspartate => 2 H2O + phosphate + quinolinate(2-) | cytosol | 4.1.99.- | ERR1022449.contigs.RAST.CDS.855 | -
Nicotinate-Nucleotide Diphosphorylase (Carboxylating) | 2 H+ + 5-Phospho-alpha-D-ribose 1-diphosphate + quinolinate(2-) => CO2 + Nicotinate D-ribonucleotide + Diphosphate | cytosol | 2.4.2.19 | ERR1022449.contigs.RAST.CDS.853 | -
Nicotinate-Nucleotide Adenylyltransferase | ATP + H+ + Nicotinate D-ribonucleotide => Deamino-NAD+ + Diphosphate | cytosol | 2.7.7.1, 2.7.7.18 | ERR1022449.contigs.RAST.CDS.2545 | -
NAD synthase (nh3) | ATP + Deamino-NAD+ + Ammonium => AMP + H+ + NAD+ + Diphosphate | cytosol | 6.3.1.5, 6.3.5.1 | ERR1022449.contigs.RAST.CDS.2803 | -
NAD Synthase (Glutamine-Hydrolysing) | ATP + Deamino-NAD+ + L-glutamine + H2O => AMP + L-glutamate + H+ + NAD+ + Diphosphate | cytosol | 6.3.5.1 | ERR1022449.contigs.RAST.CDS.2803 | -
Nicotinate-nucleotide dimethylbenzimidazole phosphoribosyltransferase | 5,6-Dimethylbenzimidazole + Nicotinate D-ribonucleotide => N1-(5-Phospho-alpha-D-ribosyl)-5,6-dimethylbenzimidazole + H+ + Nicotinate | cytosol | 2.4.2.21 | ERR1022449.contigs.RAST.CDS.1435 | -
NAPRTase | H+ + Nicotinate + 5-Phospho-alpha-D-ribose 1-diphosphate => Nicotinate D-ribonucleotide + Diphosphate | cytosol | 2.4.2.11 | ERR1022449.contigs.RAST.CDS.798 | -
Nicotinate D-Ribonucleotide Phosphohydrolase | H2O + Nicotinate D-ribonucleotide => Nicotinate D-ribonucleoside + phosphate | cytosol | 3.1.3.-, 3.1.3.5 | ERR1022449.contigs.RAST.CDS.2539 | -
L-aspartate oxidase | L-aspartate + O2 => Hydrogen peroxide + H+ + Iminoaspartate | cytosol | 1.4.3.16 | ERR1022449.contigs.RAST.CDS.854 | -
NAD Kinase | ATP + NAD+ => ADP + H+ + NADP+ | cytosol | 2.7.1.23 | ERR1022449.contigs.RAST.CDS.2885 | -
NAD kinase (dTTP) | dTTP + NAD+ => dTDP + H+ + NADP+ | cytosol | 2.7.1.23 | ERR1022449.contigs.RAST.CDS.2885 | -
nicotinamidase | H2O + Nicotinamide => Nicotinate + Ammonium | cytosol | 3.5.1.19 | ERR1022449.contigs.RAST.CDS.1187 | -

Genes: ERR1022449.contigs.RAST.CDS.854, ERR1022449.contigs.RAST.CDS.2885, ERR1022449.contigs.RAST.CDS.2803, ERR1022449.contigs.RAST.CDS.798, ERR1022449.contigs.RAST.CDS.1187, ERR1022449.contigs.RAST.CDS.2545, ERR1022449.contigs.RAST.CDS.1435, ERR1022449.contigs.RAST.CDS.853, ERR1022449.contigs.RAST.CDS.2539, ERR1022449.contigs.RAST.CDS.855